AGORA2 Mycoplasma pneumoniae PO1: Nucleotide interconversion
Organism: Mycoplasma pneumoniae PO1
42 reactions and 26 genes.
Reactions are grouped by the subsystem they have in other AGORA2 strains.

1. deoxycytidine kinase, EC 2.7.1.74
   ATP + Deoxycytidine ⇌ ADP + dCMP + H+  (cytoplasm)

2. Cytidylate Kinase (dCMP), EC 2.7.4.13, 2.7.4.14, 2.7.4.25
   ATP + dCMP ⇌ ADP + dCDP  (cytoplasm)
   Genes: cmk [WP_010874832.1] or C680_RS02695
   Rhea 25097; KEGG R01665; MetaNetX MNXR97053

3. adenylate kinase (dCTP)
   AMP + dCTP ⇌ ADP + dCDP  (cytoplasm)
   Genes: 1233262.3.667_17.peg

4. Adenylate Kinase, EC 2.7.4.3
   AMP + ATP ⇌ 2 ADP  (cytoplasm)
   Genes: 1233262.3.667_17.peg
   Rhea 12976; KEGG R00127; MetaNetX MNXR95450

5. adenylate kinase (dTTP)
   AMP + dTTP ⇌ ADP + dTDP  (cytoplasm)
   Genes: 1233262.3.667_17.peg

6. adenylate kinase (dUTP)
   AMP + dUTP ⇌ ADP + dUDP  (cytoplasm)
   Genes: 1233262.3.667_17.peg

7. ATP:dUMP Phosphotransferase, EC 3.2.1.18
   ATP + dUMP ⇌ ADP + dUDP  (cytoplasm)
   Genes: EXC43_RS00295 [WP_014325647.1] or C680_RS01355 or WP_014574918.1
   MetaNetX MNXR70065

8. adenylate kinase (Inorganic triphosphate), EC 2.7.4.3
   AMP + triphosphate(5-) ⇌ ADP + Diphosphate  (cytoplasm)
   Genes: WP_014325392.1 or C680_RS01045
   MetaNetX MNXR480

9. Adentylate Kinase (GTP), EC 2.7.4.10, 2.7.4.4
   AMP + GTP ⇌ ADP + GDP  (cytoplasm)
   Genes: 1233262.3.667_17.peg
   MetaNetX MNXR95452

10. adenylate kinase (dATP)
   AMP + dATP ⇌ ADP + dADP  (cytoplasm)
   Genes: 1233262.3.667_17.peg

11. guanylate kinase (GMPdATP), EC 2.7.4.8
   dATP + GMP ⇌ dADP + GDP  (cytoplasm)
   Genes: C680_RS01355 or WP_014574918.1
   MetaNetX MNXR69139

12. ATP:AMP Phosphotransferase Ec:2.7.4.11
   ATP + dAMP(2-) ⇌ ADP + dADP  (cytoplasm)
   Genes: WP_014325392.1 or C680_RS01045
   MetaNetX MNXR68634

13. adenylate kinase (dGTP)
   AMP + dGTP ⇌ ADP + dGDP  (cytoplasm)
   Genes: 1233262.3.667_17.peg

14. Deoxyguanylate Kinase (dGMP:ATP), EC 2.7.4.12, 2.7.4.13, 2.7.4.8
   ATP + dGMP ⇌ ADP + dGDP  (cytoplasm)
   Genes: WP_014574918.1 or C680_RS01355 or C680_RS01355 or WP_014574918.1
   Rhea 12700; KEGG R02090; MetaNetX MNXR97320

15. Adenosine Kinase, EC 2.7.1.20, 2.7.1.74
   Adenosine + ATP → ADP + AMP + H+  (cytoplasm)
   Genes: coaE [WP_010874738.1] or C680_RS02155
   Rhea 20827; KEGG R00185; MetaNetX MNXR95456

16. 3, 5-Bisphosphate Nucleotidase, EC 3.1.3.7, 3.1.3.97
   H2O + adenosine 3,5-bismonophosphate(4-) → AMP + phosphate  (cytoplasm)
   Rhea 10043; KEGG R00188; MetaNetX MNXR96321

17. CTP Synthase (NH3), EC 6.3.4.2
   ATP + Ammonium + UTP → ADP + CTP + 2 H+ + phosphate  (cytoplasm)
   Rhea 16600; KEGG R00571; MetaNetX MNXR96944

18. adenylate kinase (CTP)
   AMP + CTP ⇌ ADP + CDP  (cytoplasm)
   Genes: 1233262.3.667_17.peg

19. Cytidylate Kinase (CMP), EC 2.7.4.14, 2.7.4.25
   ATP + CMP ⇌ ADP + CDP  (cytoplasm)
   Genes: C680_RS02695 or cmk [WP_010874832.1]
   Rhea 11603; KEGG R00512; MetaNetX MNXR97047

20. Ribonucleoside-Diphosphate Reductase (CDP), EC 1.17.4.1
   CDP + Reduced thioredoxin → dCDP + H2O + Oxidized thioredoxin  (cytoplasm)
   Genes: C680_RS01820 and C680_RS01815 and C680_RS01825
   KEGG R02024; MetaNetX MNXR104064

21. ATPcytidine 5-Phosphotransferase, EC 2.7.1.213, 2.7.1.48
   ATP + Cytidine → ADP + CMP + H+  (cytoplasm)
   Genes: C680_RS03190 or udk [WP_010874918.1]
   Rhea 24677; KEGG R00513; MetaNetX MNXR97041

22. cytidine kinase (GTP), EC 2.7.1.213, 2.7.1.48
   Cytidine + GTP → CMP + GDP + H+  (cytoplasm)
   Genes: C680_RS03190 or udk [WP_010874918.1]
   Rhea 28165; KEGG R00517; MetaNetX MNXR97042

23. ITPcytidine 5-phosphotransferase, EC 2.7.4.14
   Cytidine + ITP(3-) → CMP + H+ + IDP(3-)  (cytoplasm)
   Genes: cmk [WP_010874832.1] or C680_RS02695
   MetaNetX MNXR73711

24. UTPcytidine 5-phosphotransferase, EC 2.7.1.48
   Cytidine + UTP → CMP + H+ + UDP  (cytoplasm)
   Genes: C680_RS03190 or udk [WP_010874918.1]
   MetaNetX MNXR73672

25. Deoxyadenosine Kinase, EC 2.7.1.145, 2.7.1.74, 2.7.1.76
   ATP + 2-deoxyadenosine → ADP + dAMP(2-) + H+  (cytoplasm)
   Genes: C680_RS02175 and C680_RS02175
   Rhea 23455; KEGG R02089; MetaNetX MNXR97079

26. Deoxyuridine Kinase (ATP:Deoxyuridine), EC 2.7.1.145, 2.7.1.21
   ATP + Deoxyuridine → ADP + dUMP + H+  (cytoplasm)
   Genes: EXC43_RS03675 [WP_014325306.1] or C680_RS00235
   Rhea 28209; KEGG R02099; MetaNetX MNXR97817

27. Thymidylate Synthase, EC 2.1.1.45
   dUMP + 5,10-Methylenetetrahydrofolate → 7,8-Dihydrofolate + dTMP  (cytoplasm)
   Genes: 1233262.3.535_20.peg
   KEGG R02101; MetaNetX MNXR104889

28. DTMP Kinase, EC 2.7.4.12, 2.7.4.13, 2.7.4.9
   ATP + dTMP → ADP + dTDP  (cytoplasm)
   Genes: C680_RS00030 or tmk [WP_010874363.1]
   Rhea 13520; KEGG R02094; MetaNetX MNXR97804

29. thymidylate synthase  (Flavin-dependent, NAD), EC 2.1.1.148
   dUMP + FADH2 + 5,10-Methylenetetrahydrofolate → dTMP + FAD + 5,6,7,8-Tetrahydrofolate  (cytoplasm)
   MetaNetX MNXR91762

30. Deoxyuridine Phosphorylase, EC 2.4.2.1, 2.4.2.2, 2.4.2.3, 2.4.2.4
   Deoxyuridine + phosphate ⇌ 2-Deoxy-D-ribose 1-phosphate + uracil  (cytoplasm)
   Genes: C680_RS00350 or C680_RS00360 or deoD [WP_014325316.1]
   Rhea 22827; KEGG R02484; MetaNetX MNXR97818

31. Guanylate Kinase (GMP:ATP), EC 2.7.4.8
   ATP + GMP ⇌ ADP + GDP  (cytoplasm)
   Genes: WP_014574918.1 or C680_RS01355 or WP_014574918.1 or C680_RS01355
   Rhea 20783; KEGG R00332; MetaNetX MNXR100144

32. ATP:nucleoside-phosphate phosphotransferase
   ATP + Nucleoside phosphate ⇌ ADP + Nucleoside diphosphate  (cytoplasm)
   Genes: C680_RS01355 or WP_014574918.1

33. guanosine-3,5-bis(diphosphate) 3-diphosphatase, EC 3.1.7.2
   H2O + Guanosine 3,5-bis(diphosphate) → GDP + Diphosphate  (cytoplasm)
   Genes: EXC43_RS01685 [WP_014325508.1]
   MetaNetX MNXR69771

34. Purine-Nucleoside Phosphorylase (Adenosine), EC 2.4.2.1
   Adenosine + phosphate ⇌ Adenine + alpha-D-Ribose 1-phosphate  (cytoplasm)
   Genes: C680_RS00350 or deoD [WP_014325316.1]
   Rhea 27645; KEGG R01561; MetaNetX MNXR103343

35. Purine-Nucleoside Phosphorylase (Xanthosine), EC 2.4.2.-, 2.4.2.1
   phosphate + xanthosine ⇌ alpha-D-Ribose 1-phosphate + Xanthine  (cytoplasm)
   Genes: C680_RS00350 or C680_RS00250 or deoD [WP_014325316.1]
   Rhea 27641; KEGG R02297; MetaNetX MNXR103349

36. Ribonucleoside-Diphosphate Reductase (ADP), EC 1.17.4.1
   ADP + Reduced thioredoxin → dADP + H2O + Oxidized thioredoxin  (cytoplasm)
   Genes: C680_RS01815 and C680_RS01820 and C680_RS01825
   KEGG R02017; MetaNetX MNXR104060

37. Ribonucleoside-Diphosphate Reductase (GDP), EC 1.17.4.1
   GDP + Reduced thioredoxin → dGDP + H2O + Oxidized thioredoxin  (cytoplasm)
   Genes: C680_RS01815 and C680_RS01820 and C680_RS01825
   KEGG R02019; MetaNetX MNXR104062

38. Ribonucleoside-Diphosphate Reductase (UDP), EC 1.17.4.1
   Reduced thioredoxin + UDP → dUDP + H2O + Oxidized thioredoxin  (cytoplasm)
   Genes: C680_RS01825 and C680_RS01820 and C680_RS01815
   KEGG R02018; MetaNetX MNXR104066

39. Thymidine Kinase (ATP:Thymidine), EC 2.7.1.145, 2.7.1.21
   ATP + Thymidine → ADP + dTMP + H+  (cytoplasm)
   Genes: EXC43_RS03675 [WP_014325306.1] or C680_RS00235
   KEGG R01567; MetaNetX MNXR104885

40. UMP Kinase, EC 2.7.4.14, 2.7.4.22, 2.7.4.4
   ATP + UMP ⇌ ADP + UDP  (cytoplasm)
   Genes: EXC43_RS00295 [WP_014325647.1] or C680_RS01045 or WP_014325392.1 or C680_RS01355 or WP_014574918.1
   KEGG R00158; MetaNetX MNXR105118

41. Uridine triphosphate:AMP phosphotransferase, EC 2.7.4.10
   AMP + UTP ⇌ ADP + UDP  (cytoplasm)
   Genes: 1233262.3.667_17.peg
   MetaNetX MNXR73615

42. ATP:Deoxyguanosine 5-Phosphotransferase, EC 2.7.1.113
   ATP + Deoxyguanosine → ADP + dGMP + H+  (cytoplasm)
   Genes: (C680_RS02175 and C680_RS02175) or C680_RS02175
   MetaNetX MNXR1527